548.605 (emmamglass/ProbioticsAndWomensHealth): One carbon pool by folate
Organism: Klebsiella aerogenes
14 reactions and 19 genes.
The model file names no subsystems; reactions are grouped by the subsystem or pathway that their identifiers have in BiGG, VMH, KEGG or MetaCyc, so a group may be only a fragment of its pathway.
The model names genes by KEGG entries, such as eae:EAE_04790. These are probably homologs, not this organism's own genes.

1. 10-Formyltetrahydrofolate:L-methionyl-tRNA N-formyltransferase, EC 2.1.2.9
   10-Formyltetrahydrofolate + L-Methionyl-tRNA <-> N-Formylmethionyl-tRNA + H+ + Tetrahydrofolate  (cytosol)
   Genes: eae:EAE_04790 or pcp:JM49_08385 or tmr:Tmar_0918 or srg:XF24_00311 or para:BTO02_28405

2. 5,6,7,8-Tetrahydrofolate:NAD+ oxidoreductase, EC 1.5.1.3
   NADH + H+ + Dihydrofolate <-> NAD + Tetrahydrofolate  (cytosol)
   Genes: eae:EAE_18090 or eae:EAE_11010 or this:HZT40_08735

3. 5,6,7,8-tetrahydrofolate:NADP+ oxidoreductase, EC 1.5.1.3
   NADP + Tetrahydrofolate <-> NADPH + H+ + Dihydrofolate  (cytosol)
   Genes: eae:EAE_18090 or eae:EAE_11010 or this:HZT40_08735

4. Dihydrofolate:NAD+ oxidoreductase, EC 1.5.1.3
   NAD + Dihydrofolate <-> NADH + H+ + Folate  (cytosol)
   Genes: eae:EAE_11010 or this:HZT40_08735

5. 5,6,7,8-Tetrahydrofolate:Nadp+ Oxidoreductase, EC 1.5.1.3
   Folate + 2 NADPH + 2 H+ <-> 2 NADP + Tetrahydrofolate  (cytosol)
   Genes: eae:EAE_11010 or this:HZT40_08735

6. 5,6,7,8-Tetrahydrofolate:NAD+ oxidoreductase, EC 1.5.1.3
   2 NAD + Tetrahydrofolate <-> 2 NADH + 2 H+ + Folate  (cytosol)
   Genes: eae:EAE_11010 or this:HZT40_08735

7. Dihydrofolate:NADP+ oxidoreductase, EC 1.5.1.3
   NADP + Dihydrofolate <-> NADPH + H+ + Folate  (cytosol)
   Genes: eae:EAE_11010 or this:HZT40_08735

8. N2-Formyl-N1-(5-phospho-D-ribosyl)glycinamide formyltransferase, EC 2.1.2.2
   N-Formyl-GAR + 2 H+ + Tetrahydrofolate <-> H2O + 5-10-Methenyltetrahydrofolate + GAR  (cytosol)
   Genes: eae:EAE_22795 or eae:EAE_00595

9. Methenyltetrahydrofolate Cyclohydrolase, EC 3.5.4.9
   H+ + 10-Formyltetrahydrofolate <-> H2O + 5-10-Methenyltetrahydrofolate  (cytosol)
   Genes: eae:EAE_13145

10. Methylenetetrahydrofolate Dehydrogenase (Nadp+), EC 1.5.1.5
   NADPH + 5-10-Methenyltetrahydrofolate <-> NADP + 5-10-Methylenetetrahydrofolate  (cytosol)
   Genes: eae:EAE_13145

11. 5-Methyltetrahydrofolate:Nad+ Oxidoreductase, EC 1.5.1.20
   NADH + H+ + 5-10-Methylenetetrahydrofolate <-> NAD + 5-Methyltetrahydrofolate  (cytosol)
   Genes: bbar:RHAL1_02630 or eae:EAE_07605

12. 5,10-methylenetetrahydrofolate reductase (FADH)-(NADP), EC 1.5.1.20
   NADPH + H+ + 5-10-Methylenetetrahydrofolate <-> NADP + 5-Methyltetrahydrofolate  (cytosol)
   Genes: bbar:RHAL1_02630 or eae:EAE_07605

13. RXN-6321, EC 2.1.2.10
   5-Formyltetrahydrofolate + H+ -> 5-10-Methenyltetrahydrofolate + H2O  (cytosol)
   Genes: kpu:KP1_4628 or msd:MYSTI_06963 or mpz:Marpi_0143

14. 5-Formyltetrahydrofolate Cyclo-Ligase, EC 6.3.3.2
   ATP + 5-Formyltetrahydrofolate -> ADP + Phosphate + 5-10-Methenyltetrahydrofolate  (cytosol)
   Genes: thep:DYI95_002260 or lpil:LIP_0154 or ear:CCG33404

Genes: eae:EAE_04790, pcp:JM49_08385, tmr:Tmar_0918, srg:XF24_00311, para:BTO02_28405, eae:EAE_18090, eae:EAE_11010, this:HZT40_08735, kpu:KP1_4628, msd:MYSTI_06963, mpz:Marpi_0143, thep:DYI95_002260, lpil:LIP_0154, ear:CCG33404, eae:EAE_22795, eae:EAE_00595, eae:EAE_13145, bbar:RHAL1_02630, eae:EAE_07605